Model Exported from COBRA Toolbox (hongzhonglu/yeast_GEM_multi_omics_analysis): tRNA metabolism
Organism: Saccharomyces cerevisiae S288C
26 reactions and 27 genes.

1. alanyl-tRNA synthetase (r_0157)
   ATP + L-alanine + tRNA(Ala) -> Ala-tRNA(Ala) + AMP + diphosphate  (cytoplasm)
   Genes: ALA1 [YOR335C]

2. arginyl-tRNA synthetase (r_0209)
   ATP + L-arginine + tRNA(Arg) -> AMP + Arg-tRNA(Arg) + diphosphate  (cytoplasm)
   Genes: YDR341C

3. arginyl-tRNA synthetase (r_0210)
   ATP + L-arginine + tRNA(Arg) -> AMP + Arg-tRNA(Arg) + diphosphate  (cytoplasm)
   Genes: MSR1 [YHR091C]

4. Asparaginyl-tRNA synthetase (r_0212)
   ATP + L-asparagine + tRNA(Asn) -> AMP + Asn-tRNA(Asn) + diphosphate  (cytoplasm)
   Genes: DED81 [YHR019C]

5. Aspartyl-tRNA synthetase (r_0220)
   ATP + L-aspartate + tRNA(Asp) -> AMP + Asp-tRNA(Asp) + diphosphate  (cytoplasm)
   Genes: DPS1 [YLL018C]

6. cysteinyl-tRNA synthetase (r_0313)
   ATP + L-cysteine + tRNA(Cys) -> AMP + Cys-tRNA(Cys) + diphosphate  (cytoplasm)
   Genes: CRS1 [YNL247W]

7. glutaminyl-tRNA synthetase (r_0478)
   ATP + L-glutamine + tRNA(Gln) -> AMP + diphosphate + Gln-tRNA(Gln)  (cytoplasm)
   Genes: GLN4 [YOR168W]

8. glutamyl-tRNA synthetase (r_0479)
   ATP + L-glutamate + tRNA(Glu) -> AMP + diphosphate + Glu-tRNA(Glu)  (cytoplasm)
   Genes: GUS1 [YGL245W]

9. glycyl-tRNA synthetase (r_0512)
   ATP + L-glycine + tRNA(Gly) -> AMP + diphosphate + Gly-tRNA(Gly)  (cytoplasm)
   Genes: GRS1 [YBR121C] or GRS2 [YPR081C]

10. histidyl-tRNA synthetase (r_0539)
   ATP + L-histidine + tRNA(His) -> AMP + diphosphate + His-tRNA(His)  (cytoplasm)
   Genes: HTS1 [YPR033C]

11. histidyl-tRNA synthetase (r_0540)
   ATP + L-histidine + tRNA(His) -> AMP + diphosphate + His-tRNA(His)  (cytoplasm)
   Genes: HTS1 [YPR033C]

12. isoleucyl-tRNA synthetase (r_0665)
   ATP + L-isoleucine + tRNA(Ile) -> AMP + diphosphate + Ile-tRNA(Ile)  (cytoplasm)
   Genes: ILS1 [YBL076C]

13. leucyl-tRNA synthetase (r_0701)
   ATP + L-leucine + tRNA(Leu) -> AMP + diphosphate + Leu-tRNA(Leu)  (cytoplasm)
   Genes: CDC60 [YPL160W]

14. lysyl-tRNA synthetase (r_0711)
   ATP + L-lysine + tRNA(Lys) -> AMP + diphosphate + Lys-tRNA(Lys)  (cytoplasm)
   Genes: KRS1 [YDR037W]

15. lysyl-tRNA synthetase (r_0712)
   ATP + L-lysine + tRNA(Lys) -> AMP + diphosphate + Lys-tRNA(Lys)  (cytoplasm)
   Genes: MSK1 [YNL073W]

16. methionyl-tRNA synthetase (r_0729)
   ATP + L-methionine + tRNA(Met) -> AMP + diphosphate + Met-tRNA(Met)  (cytoplasm)
   Genes: MES1 [YGR264C]

17. phenylalanyl-tRNA synthetase (r_0852)
   ATP + L-phenylalanine + tRNA(Phe) -> AMP + diphosphate + Phe-tRNA(Phe)  (cytoplasm)
   Genes: FRS2 [YFL022C] and FRS1 [YLR060W]

18. prolyl-tRNA synthetase (r_0941)
   ATP + L-proline + tRNA(Pro) -> AMP + diphosphate + Pro-tRNA(Pro)  (cytoplasm)
   Genes: YHR020W
   Note: model.S(601,719) curated (PR #222)

19. seryl-tRNA synthetase (r_0995)
   ATP + L-serine + tRNA(Ser) -> AMP + diphosphate + Ser-tRNA(Ser)  (cytoplasm)
   Genes: SES1 [YDR023W] or DIA4 [YHR011W]

20. threonyl-tRNA synthetase (r_1042)
   ATP + L-threonine + tRNA(Thr) -> AMP + diphosphate + Thr-tRNA(Thr)  (cytoplasm)
   Genes: THS1 [YIL078W]

21. tryptophanyl-tRNA synthetase (r_1057)
   ATP + L-tryptophan + tRNA(Trp) -> AMP + diphosphate + Trp-tRNA(Trp)  (cytoplasm)
   Genes: WRS1 [YOL097C]

22. tryptophanyl-tRNA synthetase (r_1058)
   ATP + L-tryptophan + tRNA(Trp) -> AMP + diphosphate + Trp-tRNA(Trp)  (cytoplasm)
   Genes: MSW1 [YDR268W]

23. tyrosyl-tRNA synthetase (r_1066)
   ATP + L-tyrosine + tRNA(Tyr) -> AMP + diphosphate + Tyr-tRNA(Tyr)  (cytoplasm)
   Genes: TYS1 [YGR185C]

24. valyl-tRNA synthetase (r_1089)
   ATP + L-valine + tRNA(Val) -> AMP + diphosphate + Val-tRNA(Val)  (cytoplasm)
   Genes: VAS1 [YGR094W]

25. valyl-tRNA synthetase (r_1090)
   ATP + L-valine + tRNA(Val) -> AMP + diphosphate + Val-tRNA(Val)  (cytoplasm)
   Genes: VAS1 [YGR094W]

26. Glutamyl-tRNA(Gln) amidotransferase subunit B, mitochondrial (Glu-AdT subunit B) (EC 6.3.5.-) (Cytochrome c oxidase assembly factor PET112) (r_4155)
   ATP + H2O + L-glutamyl-tRNA(Gln) + L-glutamine -> ADP + H+ + L-glutamate + phosphate + Gln-tRNA(Gln)  (cytoplasm)
   Genes: PET112 [YBL080C]
   Note: added after new annotation (PR #142) | model.S(606,3523) curated (PR #222)